One subsystem of Model Exported from COBRA Toolbox (emilpaulitz/PCM), a genome-scale metabolic model of an organism or community that the file does not name: 4 reactions and 11 genes.

1. alpha-D-Glucose 6-phosphate ketol-isomerase, EC 5.3.1.9
   alpha-D-Glucose 6-phosphate ⇌ D-Fructose 6-phosphate  (chloroplast)
   Genes: LOC120000782 or LOC120011417 or lcl_NC_052237.1_prot_XP_038704839.1_1564 or lcl_NC_052237.1_prot_XP_038704840.1_1565 or lcl_NC_052243.1_prot_XP_038718452.1_1653

2. ATP:D-fructose 6-phosphotransferase, EC 2.7.1.1, 2.7.1.4
   Adenosine 5-triphosphate + H+, proton + beta-D-Fructose ⇌ Adenosine 5-diphosphate + D-Fructose 6-phosphate  (chloroplast)
   Genes: LOC119995203

3. Phosphoglucomutase, EC 5.4.2.2
   beta-D-glucose 6-phosphate ⇌ Glucose 1-phosphate  (chloroplast)
   Genes: LOC119985679 or lcl_NC_052236.1_prot_XP_038701706.1_1216 or lcl_NC_052244.1_prot_XP_038721369.1_1081 or lcl_NC_052250.1_prot_XP_038685927.1_1330 or lcl_NC_052250.1_prot_XP_038685928.1_1329
   KEGG R08639

4. alpha-D-glucose 1,6-phosphomutase, EC 5.4.2.2
   2 H+, proton + Glucose 1-phosphate ⇌ D-Glucose 6-phosphate  (chloroplast)
   Genes: LOC119985679 or lcl_NC_052250.1_prot_XP_038685927.1_1330 or lcl_NC_052250.1_prot_XP_038685928.1_1329

Subsystem: MetaCyc:sucrose degradation II (sucrose synthase)